One subsystem of Diaphorobacter-nitroreducens (paromita98/RECONSTRUCTION-OF-GENOME-SCALE-METABOLIC-MODEL), a genome-scale metabolic model of Diaphorobacter nitroreducens: 5 reactions.

1. S-Adenosyl-L-methionine:unsaturated-phospholipid methyltransferase (cyclizing), EC 2.1.1.79
   S-Adenosyl-L-methionine + Phospholipid olefinic fatty acid -> H+ + S-Adenosyl-homocysteine + Phospholipid cyclopropane fatty acid  (cytosol)

2. cyclopropane fatty acid synthase (Phosphatidylethanolamine, n-C16:0), EC 2.1.1.79
   2 S-Adenosyl-L-methionine + phosphatidylethanolamine dihexadec-9enoyl -> 3 H+ + 2 S-Adenosyl-homocysteine + cyclopropane phosphatidylethanolamine dihexadec-9,10-cyclo-anoyl  (cytosol)

3. cyclopropane fatty acid synthase (Phosphatidylglycerol, n-C16:0), EC 2.1.1.79
   2 S-Adenosyl-L-methionine + Phosphatidylglycerol dihexadec-9-enoyl -> 2 H+ + 2 S-Adenosyl-homocysteine + cyclopropane phosphatidylglycerol dihexadec-9,10-cyclo-anoyl  (cytosol)

4. cyclopropane fatty acid synthase (Phosphatidylethanolamine, n-C18:0), EC 2.1.1.79
   2 S-Adenosyl-L-methionine + phosphatidylethanolamine dioctadec-11-enoyl -> 3 H+ + 2 S-Adenosyl-homocysteine + cyclopropane phosphatidylethanolamine dioctadec-11,12-cyclo-anoyl  (cytosol)

5. cyclopropane fatty acid synthase (Phosphatidylglycerol, n-C18:0), EC 2.1.1.79
   2 S-Adenosyl-L-methionine + Phosphatidylglycerol dioctadec-11-enoyl -> 2 H+ + 2 S-Adenosyl-homocysteine + cyclopropane phosphatidylglycerol dioctadec-11,12-cyclo-anoyl  (cytosol)

Subsystem: cyclopropane fatty acid (CFA) biosynthesis